Selenocompound metabolism in an organism or community that the file does not name
Subsystem of Model Exported from COBRA Toolbox (emilpaulitz/PCM), a genome-scale metabolic model of an organism or community that the file does not name. It holds 15 reactions and 11 genes.

reaction | equation | compartment | EC | gene rule | PMID
Diffusion of selenate (analogously to SO4) | Selenate [cytosol] <-> Selenate [chloroplast] | several | - | - | -
ATP:selenate adenylyltransferase | Adenosine 5-triphosphate + H+, proton + Selenate -> Diphosphate, Pyrophosphate + Adenylyl selenate | chloroplast | 2.7.7.4 | At4g14680 or At5g43780 or At3g22890 or At1g19920 | -
hydrogen selenide:NADP+ oxidoreductase | 3 NADPH + 5 H+, proton + Selenite -> 3 H2O, water + 3 NADP+ + Hydrogen selenide | chloroplast | 1.8.1.9 | ATAre_6_2G40390 | -
Hydrogen-sulfide:ferredoxin oxidoreductase | 3 H2O, water + 6 Oxidized ferredoxin + Hydrogen selenide <-> 8 H+, proton + 6 Reduced ferredoxin + Selenite | chloroplast | 1.8.7.1 | ATAre_6_5G13410 | -
L-selenocysteine selenide-lyase (L-alanine-forming) | NADH + H+, proton + L-Selenocysteine <-> NAD+ + L-Alanine + Hydrogen selenide | chloroplast | 4.4.1.16 | ATAre_6_1G17280 | -
O3-Acetyl-L-serine acetate-lyase (adding hydrogen sulfide) | O-Acetyl-L-serine + Hydrogen selenide -> Acetate + H+, proton + L-Selenocysteine | chloroplast | 2.5.1.47 | ATAre_6_2G42500 | -
S-adenosyl-L-methionine:thiol S-methyltransferase | S-Adenosylmethionine + L-Selenocysteine <-> Adenosylhomocysteine + H+, proton + Se-Methyl-L-selenocysteine | chloroplast | 2.1.1.9 | Q4VNK0 | -
S-adenosyl-L-methionine:methaneselenol Se-methyltransferase | S-Adenosylmethionine + Methaneselenol <-> Adenosylhomocysteine + H+, proton + Dimethyl selenide | chloroplast | 2.1.1.- | - | -
Se-methyl-L-selenocysteine methaneselenol-lyase (deaminating; pyruvate-forming) | H2O, water + Se-Methyl-L-selenocysteine -> Ammonia + Pyruvate + Methaneselenol | chloroplast | 4.4.1.1, 4.4.1.13 | At3g57050 | -
plant cystathionine gamma-synthase | O-Phosphohomoserine + L-Selenocysteine -> Orthophosphate + L-Selenocystathionine | chloroplast | 2.5.1.48 | At3g01120 | -
selenocystathionine L-homocysteine-lyase (deaminating) | H2O, water + L-Selenocystathionine -> Ammonia + Pyruvate + Selenohomocysteine | chloroplast | 4.4.1.13 | At3g57050 | -
Transport of Selenohomocysteine | Selenohomocysteine [chloroplast] -> Selenohomocysteine [cytosol] | several | - | - | -
Boundary reactions, cytosol, both ways: Selenate.
Boundary reactions, cytosol, leaves the system: Selenohomocysteine.
Boundary reactions, chloroplast, leaves the system: Dimethyl selenide.